1431450.3 (emmamglass/Bacterial_Pathogens_GENRE_Database): Glycerolipid metabolism
Organism: Helicobacter pylori PMSS1
5 reactions and 7 genes.
The model file names no subsystems; reactions are grouped by the subsystem or pathway that their identifiers have in BiGG, VMH, KEGG or MetaCyc, so a group may be only a fragment of its pathway.
Gene identifiers with a prefix, such as rxy:Rxyl_0854, appear to be sequence matches in KEGG and can belong to other species.

- Diglucosyl-diacylglycerol + Phosphatidylglycerol <-> Glycerophosphoglycoglycerolipid + 1,2-Diacyl-sn-glycerol in the cytosol. Phosphatidylglycerol:Membrane-Derived-Oligosaccharide-D-Glucose Glycerophosphotransferase (EC 2.7.8.20), encoded by rxy:Rxyl_0854 or mhw:ACT01_07725.
- UDP-glucose + 1,2-Diacyl-sn-glycerol <-> Glcbeta1->3acyl2Gro + UDP in the cytosol. UDPglucose:1,2-diacylglycerol 3-D-glucosyltransferase (EC 2.4.1.157, 2.4.1.336), encoded by mpz:Marpi_0366.
- ATP + 1,2-Diacyl-sn-glycerol <-> ADP + H+ + 1,2-diacyl-sn-glycerol 3-phosphate in the cytosol. ATP:1,2-diacylglycerol 3-phosphotransferase (EC 2.7.1.107), encoded by hpb:HELPY_0669.
- CoA + 2 H+ + 1,2-diacyl-sn-glycerol 3-phosphate <-> 1-Acyl-sn-glycerol 3-phosphate + Acyl-CoA in the cytosol. Acyl-Coa:1-Acyl-Sn-Glycerol-3-Phosphate 2-O-Acyltransferase (EC 2.3.1.51), encoded by hpm:HPSJM_06755.
- Glycerol-3-phosphate + Acyl-CoA + H+ <-> 1-Acyl-sn-glycerol 3-phosphate + CoA in the cytosol. acyl-CoA:sn-glycerol-3-phosphate 1-O-acyltransferase (EC 2.3.1.15), encoded by hpyc:HPOKI112_01295 or hpy:HP1509.